One subsystem of AGORA2 Escherichia coli KTE180, a genome-scale metabolic model of Escherichia coli KTE180, version 2.01: 3 reactions and 6 genes.

- 25(S)-trihydroxycoprostanoyl-CoA + NAD+ <-> 3a,7a-Dihydroxy-5b-24-oxocholestanoyl-CoA + H+ + NADH in the cytosol. 3alpha,7alpha,24-trihydroxy-5beta-cholestanoyl-CoA oxidoreductase (NAD), encoded by WKY_RS11685 or WKY_RS03955.
- 11-deoxycorticosterone <-> 20-Hydroxy-3-oxopregn-4-en-21-al in the cytosol. 11-Deoxycorticosterone ketol-isomerase, encoded by WKY_RS09560 or WP_000724161.1.
- 3beta-hydroxyandrost-5-en-17-one 3-sulfate(1-) + H2O -> 3beta-hydroxyandrost-5-en-17-one + H+ + sulfate in the cytosol. Steryl-Sulfatase (EC 3.1.6.2), encoded by WKY_RS0125510 or WKY_RS27660.

Genes: WKY_RS11685, WKY_RS03955, WKY_RS09560, WP_000724161.1, WKY_RS0125510, WKY_RS27660

Subsystem: Steroid metabolism